Tryptophan metabolism - Paenibacillus sp. 32O-W
KEGG pathway pow00380
Organism: Paenibacillus sp. 32O-W (Prokaryotes > Bacteria > Bacilli > Paenibacillus)
Derived from the reference map by orthology, which does not show that the pathway is active here.
Class: Metabolism > Amino acid metabolism

Reactions
  L-Formylkynurenine => L-Kynurenine. L-Formylkynurenine + H2O <=> Formate + L-Kynurenine (R01959, EC 3.5.1.9). Catalysed by arylformamidase: IJ21_41890.
  3-Hydroxyanthranilate => Cinnavalininate. 2 3-Hydroxyanthranilate + 4 Oxygen <=> Cinnavalininate + 2 Superoxide + 2 Hydrogen peroxide + 2 H+ (R02670, EC 1.11.1.6). Catalysed by catalase: IJ21_45190.
  (Indol-3-yl)acetamide => Indole-3-acetate. (Indol-3-yl)acetamide + H2O <=> Indole-3-acetate + Ammonia (R03096, EC 3.5.1.4). Catalysed by amidase: IJ21_32270, IJ21_43070.
  3-Indoleacetonitrile => Indole-3-acetate. 3-Indoleacetonitrile + 2 H2O <=> Indole-3-acetate + Ammonia (R03093, EC 3.5.5.1). Catalysed by nitrilase: IJ21_31630.
  Formylanthranilate => Anthranilate. Formylanthranilate + H2O <=> Formate + Anthranilate (R00988, EC 3.5.1.9). Catalysed by arylformamidase: IJ21_41890.
  2-Oxoadipate => Glutaryl-CoA. 2-Oxoadipate + CoA + NAD+ <=> Glutaryl-CoA + CO2 + NADH + H+ (R01933, EC 1.2.1.-). Catalysed by dihydrolipoyl dehydrogenase: IJ21_25810, IJ21_29910; 2-oxoglutarate dehydrogenase E2 component (dihydrolipoamide succinyltransferase): IJ21_29570.
  5-Hydroxy-N-formylkynurenine => 5-Hydroxykynurenine. 5-Hydroxy-N-formylkynurenine + H2O <=> 5-Hydroxykynurenine + Formate (R04911, EC 3.5.1.9). Catalysed by arylformamidase: IJ21_41890.
